One subsystem of LPL_RA10 (Devlin-Moyer/macaw), a genome-scale metabolic model of Lactiplantibacillus plantarum WCFS1: 10 reactions and 12 genes.

- D-glucose-6-phosphate <=> beta-D-fructofuranose 6-phosphate in the system. phosphoglucose isomerase;glucose-6-phosphate isomerase;Glucose-6-phosphate isomerase;glucose 6-phosphate isomerase;phosphohexose isomerase (EC 5.3.1.9), encoded by lp_2502.
- ATP + beta-D-fructofuranose 6-phosphate => ADP + fructose 1,6-bisphosphate + H+ in the system. 6-phosphofructokinase;6-phosphofructose kinase (EC 2.7.1.11), encoded by lp_1898.
- fructose 1,6-bisphosphate <=> glycerone phosphate + D-glyceraldehyde 3-phosphate in the system. D-fructose-1,6-bisphosphate D-glyceraldehyde-3-phosphate-lyase (glycerone-phosphate-forming);fructose-bisphosphate aldolase;fructose bisphosphate aldolase;fructose-1,6-bisphosphate aldolase;fructose-1,6-biphosphate aldolase;fructose-1,6-phosphate aldolase (EC 4.1.2.13), encoded by lp_0330.
- D-glyceraldehyde 3-phosphate <=> glycerone phosphate in the system. triosephosphate isomerase;triose-phosphate isomerase;D-glyceraldehyde-3-phosphate aldose-ketose-isomerase;triose phosphate isomerase (EC 5.3.1.1), encoded by lp_0791.
- D-glyceraldehyde 3-phosphate + NAD+ + phosphate <=> 3-phospho-D-glyceroyl-phosphate + NADH + H+ in the system. glyceraldehyde-3-phosphate dehydrogenase;glyceraldehyde 3-phosphate dehydrogenase;NAD+-dependent glyceraldehyde-3-phosphate dehydrogenase;NAD-dependent glyceraldehyde-3-phosphate dehydrogenase (EC 1.2.1.12), encoded by lp_0789.
- ATP + 3-phospho-D-glycerate <=> ADP + 3-phospho-D-glyceroyl-phosphate in the system. phosphoglycerate kinase;3-phosphoglycerate kinase (EC 2.7.2.3), encoded by lp_0790.
- 2-phospho-D-glycerate <=> phosphoenolpyruvate + H2O in the system. enolase;phosphoglycerate enolase;phosphopyruvate hydratase (EC 4.2.1.11), encoded by lp_0792 or lp_1920.
- ADP + phosphoenolpyruvate + H+ => ATP + pyruvate in the system. pyruvate kinase (EC 2.7.1.40), encoded by lp_1897.
- ATP + pyruvate + H2O => AMP + phosphoenolpyruvate + 2 H+ + phosphate in the system. pyruvate, water dikinase;phosphoenolpyruvate synthetase (EC 2.7.9.2), encoded by lp_1912.
- 2-phospho-D-glycerate <=> 3-phospho-D-glycerate in the system. 2,3-bisphosphoglycerate-dependent phosphoglycerate mutase (EC 5.4.2.11), encoded by lp_0597 or lp_3170.

Genes: lp_1898, lp_0790, lp_0791, lp_0330, lp_1912, lp_2502, lp_0792, lp_1920, lp_1897, lp_0789, lp_0597, lp_3170

Subsystem: glycolysis I (from glucose 6-phosphate)